2-Oxocarboxylic acid metabolism - Mesorhizobium loti NZP2037
KEGG pathway mln01210
Organism: Mesorhizobium loti NZP2037 (Prokaryotes > Bacteria > Alphaproteobacteria > Mesorhizobium)
Genes are placed on KEGG's reference pathway by orthology. The organism may not use every step.
Class: Pathway map

[Valine/isoleucine biosynthesis, pyruvate => valine / 2-oxobutanoate => isoleucine (module M00019, complete in this genome)]
1. Pyruvate => (S)-2-Acetolactate. (S)-2-Acetolactate + CO2 <=> 2 Pyruvate (R00226, EC 2.2.1.6). Catalysed by acetolactate synthase I/II/III large subunit: A9174_01495, A9174_07775, A9174_18200, A9174_18915, A9174_29825; acetolactate synthase I/III small subunit: A9174_18920.
2. (S)-2-Acetolactate <=> 3-Hydroxy-3-methyl-2-oxobutanoic acid (R05071, EC 1.1.1.86). Catalysed by ketol-acid reductoisomerase: A9174_19025.
3. 3-Hydroxy-3-methyl-2-oxobutanoic acid => (R)-2,3-Dihydroxy-3-methylbutanoate. (R)-2,3-Dihydroxy-3-methylbutanoate + NADP+ <=> 3-Hydroxy-3-methyl-2-oxobutanoic acid + NADPH + H+ (R04440, EC 1.1.1.86). Catalysed by ketol-acid reductoisomerase: A9174_19025.
Alternative to steps 2-3: (S)-2-Acetolactate => (R)-2,3-Dihydroxy-3-methylbutanoate. (R)-2,3-Dihydroxy-3-methylbutanoate + NADP+ <=> (S)-2-Acetolactate + NADPH + H+ (R04439, EC 1.1.1.86). Catalysed by ketol-acid reductoisomerase: A9174_19025.
4. (R)-2,3-Dihydroxy-3-methylbutanoate => 3-Methyl-2-oxobutanoic acid. (R)-2,3-Dihydroxy-3-methylbutanoate <=> 3-Methyl-2-oxobutanoic acid + H2O (R04441, EC 4.2.1.9). Catalysed by dihydroxy-acid dehydratase: A9174_00830, A9174_20755.
5. 3-Methyl-2-oxobutanoic acid <=> L-Valine. L-Valine + 2-Oxoglutarate <=> 3-Methyl-2-oxobutanoic acid + L-Glutamate (R01214, EC 2.6.1.42). Catalysed by branched-chain amino acid aminotransferase: A9174_11590, A9174_27860.
6. New starting compound: 2-Oxobutanoate => (S)-2-Aceto-2-hydroxybutanoate. Pyruvate + 2-Oxobutanoate <=> (S)-2-Aceto-2-hydroxybutanoate + CO2 (R08648, EC 2.2.1.6). Catalysed by acetolactate synthase I/II/III large subunit: A9174_01495, A9174_07775, A9174_18200, A9174_18915, A9174_29825; acetolactate synthase I/III small subunit: A9174_18920.
7. (S)-2-Aceto-2-hydroxybutanoate <=> (R)-3-Hydroxy-3-methyl-2-oxopentanoate (R05069, EC 1.1.1.86). Catalysed by ketol-acid reductoisomerase: A9174_19025.
8. (R)-3-Hydroxy-3-methyl-2-oxopentanoate => (R)-2,3-Dihydroxy-3-methylpentanoate. (R)-2,3-Dihydroxy-3-methylpentanoate + NADP+ <=> (R)-3-Hydroxy-3-methyl-2-oxopentanoate + NADPH + H+ (R05068, EC 1.1.1.86). Catalysed by ketol-acid reductoisomerase: A9174_19025.
9. (R)-2,3-Dihydroxy-3-methylpentanoate => (S)-3-Methyl-2-oxopentanoic acid. (R)-2,3-Dihydroxy-3-methylpentanoate <=> (S)-3-Methyl-2-oxopentanoic acid + H2O (R05070, EC 4.2.1.9). Catalysed by dihydroxy-acid dehydratase: A9174_00830, A9174_20755.
10. (S)-3-Methyl-2-oxopentanoic acid <=> L-Isoleucine. L-Isoleucine + 2-Oxoglutarate <=> (S)-3-Methyl-2-oxopentanoic acid + L-Glutamate (R02199, EC 2.6.1.42). Catalysed by branched-chain amino acid aminotransferase: A9174_11590, A9174_27860.

[Citrate cycle, first carbon oxidation, oxaloacetate => 2-oxoglutarate (module M00010, complete in this genome)]
1. Oxaloacetate + Acetyl-CoA => Citrate. Citrate + CoA <=> Acetyl-CoA + H2O + Oxaloacetate (R00351, EC 2.3.3.1). Catalysed by citrate synthase: A9174_06620, A9174_06625, A9174_22475.
2. Citrate => Isocitrate. Citrate <=> cis-Aconitate + H2O (R01325, EC 4.2.1.3). Catalysed by aconitate hydratase A / 2-methylisocitrate dehydratase: A9174_04930. Then: Isocitrate <=> cis-Aconitate + H2O (R01900, EC 4.2.1.3). Catalysed by aconitate hydratase A / 2-methylisocitrate dehydratase: A9174_04930. Alternatively: Citrate <=> Isocitrate (R01324, EC 4.2.1.3). Catalysed by aconitate hydratase A / 2-methylisocitrate dehydratase: A9174_04930.
3. Isocitrate => 2-Oxoglutarate. Isocitrate + NADP+ <=> Oxalosuccinate + NADPH + H+ (R01899, EC 1.1.1.42). Catalysed by isocitrate dehydrogenase: A9174_24640. Then: Oxalosuccinate <=> 2-Oxoglutarate + CO2 (R00268, EC 1.1.1.42). Catalysed by isocitrate dehydrogenase: A9174_24640. Alternatively: Isocitrate + NADP+ <=> 2-Oxoglutarate + CO2 + NADPH + H+ (R00267, EC 1.1.1.42). Catalysed by isocitrate dehydrogenase: A9174_24640.

[Ornithine biosynthesis, glutamate => ornithine (module M00028, complete in this genome)]
1. L-Glutamate => N-Acetyl-L-glutamate. Acetyl-CoA + L-Glutamate <=> CoA + N-Acetyl-L-glutamate (R00259, EC 2.3.1.1). Catalysed by glutamate N-acetyltransferase / amino-acid N-acetyltransferase: A9174_08200.
2. N-Acetyl-L-glutamate => N-Acetyl-L-glutamate 5-phosphate. ATP + N-Acetyl-L-glutamate <=> ADP + N-Acetyl-L-glutamate 5-phosphate (R02649, EC 2.7.2.8). Catalysed by acetylglutamate kinase: A9174_03130.
3. N-Acetyl-L-glutamate 5-phosphate => N-Acetyl-L-glutamate 5-semialdehyde. N-Acetyl-L-glutamate 5-semialdehyde + Orthophosphate + NADP+ <=> N-Acetyl-L-glutamate 5-phosphate + NADPH + H+ (R03443, EC 1.2.1.38). Catalysed by N-acetyl-gamma-glutamyl-phosphate reductase: A9174_25185.
4. N-Acetyl-L-glutamate 5-semialdehyde => N-Acetylornithine. N-Acetylornithine + 2-Oxoglutarate <=> N-Acetyl-L-glutamate 5-semialdehyde + L-Glutamate (R02283, EC 2.6.1.11). Catalysed by acetylornithine/N-succinyldiaminopimelate aminotransferase: A9174_33380.
5. N-Acetylornithine => L-Ornithine. N-Acetylornithine + H2O <=> Acetate + L-Ornithine (R00669, EC 3.5.1.16). Catalysed by acetylornithine deacetylase: A9174_13320, A9174_29780, A9174_32060. Alternatively: N-Acetylornithine + L-Glutamate <=> L-Ornithine + N-Acetyl-L-glutamate (R02282, EC 2.3.1.35). Catalysed by glutamate N-acetyltransferase / amino-acid N-acetyltransferase: A9174_08200.

[Leucine biosynthesis, 2-oxoisovalerate => 2-oxoisocaproate (module M00432, complete in this genome)]
1. 3-Methyl-2-oxobutanoic acid + Acetyl-CoA => alpha-Isopropylmalate. alpha-Isopropylmalate + CoA <=> Acetyl-CoA + 3-Methyl-2-oxobutanoic acid + H2O (R01213, EC 2.3.3.13). Catalysed by 2-isopropylmalate synthase: A9174_11095, A9174_27230.
2. alpha-Isopropylmalate => (2R,3S)-3-Isopropylmalate. alpha-Isopropylmalate <=> 2-Isopropylmaleate + H2O (R03968, EC 4.2.1.33). Catalysed by 3-isopropylmalate/(R)-2-methylmalate dehydratase large subunit: A9174_05135; 3-isopropylmalate/(R)-2-methylmalate dehydratase small subunit: A9174_04665. Then: (2R,3S)-3-Isopropylmalate <=> 2-Isopropylmaleate + H2O (R04001, EC 4.2.1.33). Catalysed by 3-isopropylmalate/(R)-2-methylmalate dehydratase large subunit: A9174_05135; 3-isopropylmalate/(R)-2-methylmalate dehydratase small subunit: A9174_04665.
3. (2R,3S)-3-Isopropylmalate => 4-Methyl-2-oxopentanoate. (2R,3S)-3-Isopropylmalate + NAD+ <=> (2S)-2-Isopropyl-3-oxosuccinate + NADH + H+ (R04426, EC 1.1.1.85). Catalysed by 3-isopropylmalate dehydrogenase: A9174_04685. Then: 4-Methyl-2-oxopentanoate + CO2 <=> (2S)-2-Isopropyl-3-oxosuccinate (R01652). Non-enzymatic.

[Ectoine biosynthesis, aspartate => ectoine (module M00033, complete in this genome)]
1. L-Aspartate => 4-Phospho-L-aspartate. ATP + L-Aspartate <=> ADP + 4-Phospho-L-aspartate (R00480, EC 2.7.2.4). Catalysed by aspartate kinase: A9174_08290.
2. 4-Phospho-L-aspartate => L-Aspartate 4-semialdehyde. L-Aspartate 4-semialdehyde + Orthophosphate + NADP+ <=> 4-Phospho-L-aspartate + NADPH + H+ (R02291, EC 1.2.1.11). Catalysed by aspartate-semialdehyde dehydrogenase: A9174_04725.
3. L-Aspartate 4-semialdehyde => L-2,4-Diaminobutanoate. L-Glutamate + L-Aspartate 4-semialdehyde <=> 2-Oxoglutarate + L-2,4-Diaminobutanoate (R06977, EC 2.6.1.76). Catalysed by diaminobutyrate-2-oxoglutarate transaminase: A9174_31335, A9174_32010, A9174_32180, A9174_32250.
4. L-2,4-Diaminobutanoate => N(gamma)-Acetyldiaminobutyrate. L-2,4-Diaminobutanoate + Acetyl-CoA <=> N(gamma)-Acetyldiaminobutyrate + CoA (R06978, EC 2.3.1.178). Catalysed by L-2,4-diaminobutyric acid acetyltransferase: A9174_31330.
5. N(gamma)-Acetyldiaminobutyrate => Ectoine. N(gamma)-Acetyldiaminobutyrate <=> H2O + Ectoine (R06979, EC 4.2.1.108). Catalysed by L-ectoine synthase: A9174_31340.

[Isoleucine biosynthesis, pyruvate => 2-oxobutanoate (module M00535, partly present)]
1. Pyruvate => (R)-2-Methylmalate. Reaction R07399. No gene is listed for this step.
2. (R)-2-Methylmalate => 2-Methylmaleate. (R)-2-Methylmalate <=> 2-Methylmaleate + H2O (R03896, EC 4.2.1.35). Catalysed by 3-isopropylmalate/(R)-2-methylmalate dehydratase large subunit: A9174_05135; 3-isopropylmalate/(R)-2-methylmalate dehydratase small subunit: A9174_04665.
3. 2-Methylmaleate => D-erythro-3-Methylmalate. 2-Methylmaleate + H2O <=> D-erythro-3-Methylmalate (R03898, EC 4.2.1.35). Catalysed by 3-isopropylmalate/(R)-2-methylmalate dehydratase large subunit: A9174_05135; 3-isopropylmalate/(R)-2-methylmalate dehydratase small subunit: A9174_04665.
4. D-erythro-3-Methylmalate => 2-Oxobutanoate. 2-Oxobutanoate + CO2 + NADH + H+ <=> D-erythro-3-Methylmalate + NAD+ (R00994, EC 1.1.1.85). Catalysed by 3-isopropylmalate dehydrogenase: A9174_04685.

[Further reactions]
Links 2-Oxoglutarate + L-Phenylalanine and L-Glutamate + Phenylpyruvate. L-Phenylalanine + 2-Oxoglutarate <=> Phenylpyruvate + L-Glutamate (R00694, EC 2.6.1.1). Catalysed by aspartate aminotransferase: A9174_09880, A9174_12020, A9174_32580; aspartate aminotransferase: A9174_23180.
Links 2-Oxoglutarate + L-Tyrosine and L-Glutamate + 3-(4-Hydroxyphenyl)pyruvate. L-Tyrosine + 2-Oxoglutarate <=> 3-(4-Hydroxyphenyl)pyruvate + L-Glutamate (R00734, EC 2.6.1.1). Catalysed by aspartate aminotransferase: A9174_09880, A9174_12020, A9174_32580; aspartate aminotransferase: A9174_23180.
2-Oxoglutarate => Succinyl-CoA. 2-Oxoglutarate + CoA + NAD+ <=> Succinyl-CoA + CO2 + NADH + H+ (R08549, EC 1.2.1.105). Catalysed by 2-oxoglutarate dehydrogenase E1 component: A9174_05050; dihydrolipoyl dehydrogenase: A9174_04455, A9174_05070, A9174_23255; 2-oxoglutarate dehydrogenase E2 component (dihydrolipoamide succinyltransferase): A9174_05055.
2-Oxoadipate => Glutaryl-CoA. 2-Oxoadipate + CoA + NAD+ <=> Glutaryl-CoA + CO2 + NADH + H+ (R01933, EC 1.2.1.-). Catalysed by dihydrolipoyl dehydrogenase: A9174_04455, A9174_05070, A9174_23255; 2-oxoglutarate dehydrogenase E2 component (dihydrolipoamide succinyltransferase): A9174_05055.
Pyruvate => Acetyl-CoA. Pyruvate + CoA + NAD+ <=> Acetyl-CoA + CO2 + NADH + H+ (R00209, EC 1.2.1.104). Catalysed by pyruvate dehydrogenase E1 component subunit alpha: A9174_23280; pyruvate dehydrogenase E1 component subunit beta: A9174_23275; pyruvate dehydrogenase E1 component: A9174_34620; dihydrolipoyl dehydrogenase: A9174_04455, A9174_05070, A9174_23255; pyruvate dehydrogenase E2 component (dihydrolipoyllysine-residue acetyltransferase): A9174_07460, A9174_23270.
3-Methyl-2-oxobutanoic acid => 2-Methylpropanoyl-CoA. 3-Methyl-2-oxobutanoic acid + CoA + NAD+ <=> 2-Methylpropanoyl-CoA + CO2 + NADH + H+ (R01210, EC 1.2.1.25). Catalysed by 2-oxoisovalerate dehydrogenase E1 component subunit alpha: A9174_04440; 2-oxoisovalerate dehydrogenase E1 component subunit beta: A9174_04445; dihydrolipoyl dehydrogenase: A9174_04455, A9174_05070, A9174_23255; 2-oxoisovalerate dehydrogenase E2 component (dihydrolipoyl transacylase): A9174_04450; 2-oxoisovalerate dehydrogenase E1 component: A9174_02510.
2-Oxobutanoate <=> (S)-2-Aminobutanoate. (S)-2-Aminobutanoate + 2-Oxoglutarate <=> 2-Oxobutanoate + L-Glutamate (R10991, EC 2.6.1.42). Catalysed by branched-chain amino acid aminotransferase: A9174_11590, A9174_27860.
(S)-3-Methyl-2-oxopentanoic acid => (S)-2-Methylbutanoyl-CoA. (S)-3-Methyl-2-oxopentanoic acid + CoA + NAD+ <=> (S)-2-Methylbutanoyl-CoA + CO2 + NADH + H+ (R03171, EC 1.2.1.25). Catalysed by 2-oxoisovalerate dehydrogenase E1 component subunit alpha: A9174_04440; 2-oxoisovalerate dehydrogenase E1 component subunit beta: A9174_04445; dihydrolipoyl dehydrogenase: A9174_04455, A9174_05070, A9174_23255; 2-oxoisovalerate dehydrogenase E2 component (dihydrolipoyl transacylase): A9174_04450; 2-oxoisovalerate dehydrogenase E1 component: A9174_02510.
Oxaloacetate <=> L-Aspartate. L-Aspartate + 2-Oxoglutarate <=> Oxaloacetate + L-Glutamate (R00355, EC 2.6.1.1). Catalysed by aspartate aminotransferase: A9174_09880, A9174_12020, A9174_32580; aspartate aminotransferase: A9174_23180.
alpha-Isopropylmalate => (2R,3S)-3-Isopropylmalate. (2R,3S)-3-Isopropylmalate <=> alpha-Isopropylmalate (R10170, EC 4.2.1.33). Catalysed by 3-isopropylmalate/(R)-2-methylmalate dehydratase large subunit: A9174_05135; 3-isopropylmalate/(R)-2-methylmalate dehydratase small subunit: A9174_04665.
(2R,3S)-3-Isopropylmalate => 4-Methyl-2-oxopentanoate. (2R,3S)-3-Isopropylmalate + NAD+ <=> 4-Methyl-2-oxopentanoate + CO2 + NADH + H+ (R10052, EC 1.1.1.85). Catalysed by 3-isopropylmalate dehydrogenase: A9174_04685.
4-Methyl-2-oxopentanoate <=> L-Leucine. L-Leucine + 2-Oxoglutarate <=> 4-Methyl-2-oxopentanoate + L-Glutamate (R01090, EC 2.6.1.42). Catalysed by branched-chain amino acid aminotransferase: A9174_11590, A9174_27860.
4-Methyl-2-oxopentanoate => 3-Methylbutanoyl-CoA. 4-Methyl-2-oxopentanoate + CoA + NAD+ <=> 3-Methylbutanoyl-CoA + CO2 + NADH + H+ (R01651, EC 1.2.1.25). Catalysed by 2-oxoisovalerate dehydrogenase E1 component subunit alpha: A9174_04440; 2-oxoisovalerate dehydrogenase E1 component subunit beta: A9174_04445; dihydrolipoyl dehydrogenase: A9174_04455, A9174_05070, A9174_23255; 2-oxoisovalerate dehydrogenase E2 component (dihydrolipoyl transacylase): A9174_04450; 2-oxoisovalerate dehydrogenase E1 component: A9174_02510.
L-Alanine <=> Pyruvate. L-Alanine + Glyoxylate <=> Pyruvate + Glycine (R00369, EC 2.6.1.44). Catalysed by alanine-glyoxylate transaminase / serine-glyoxylate transaminase / serine-pyruvate transaminase: A9174_19870.
2-(2'-Methylthio)ethylmalic acid <=> 3-(2'-Methylthio)ethylmalic acid (R08620, EC 4.2.1.170). Catalysed by 3-isopropylmalate/(R)-2-methylmalate dehydratase large subunit: A9174_05135.
Links 2-Oxo-5-methylthiopentanoic acid and Homomethionine. 2-Oxo-5-methylthiopentanoic acid + L-Amino acid <=> Homomethionine + 2-Oxo acid (R08622, EC 2.6.1.-). Catalysed by branched-chain amino acid aminotransferase: A9174_11590, A9174_27860.
2-(3'-Methylthio)propylmalic acid <=> 3-(3'-Methylthio)propylmalic acid (R08624, EC 4.2.1.170). Catalysed by 3-isopropylmalate/(R)-2-methylmalate dehydratase large subunit: A9174_05135.
Links 2-Oxo-6-methylthiohexanoic acid and Dihomomethionine. 2-Oxo-6-methylthiohexanoic acid + L-Amino acid <=> Dihomomethionine + 2-Oxo acid (R08626, EC 2.6.1.-). Catalysed by branched-chain amino acid aminotransferase: A9174_11590, A9174_27860.
2-(4'-Methylthio)butylmalic acid <=> 3-(4'-Methylthio)butylmalic acid (R08628, EC 4.2.1.170). Catalysed by 3-isopropylmalate/(R)-2-methylmalate dehydratase large subunit: A9174_05135.
2-(5'-Methylthio)pentylmalic acid <=> 3-(5'-Methylthio)pentylmalic acid (R08634, EC 4.2.1.170). Catalysed by 3-isopropylmalate/(R)-2-methylmalate dehydratase large subunit: A9174_05135.
2-(6'-Methylthio)hexylmalic acid <=> 3-(6'-Methylthio)hexylmalic acid (R08641, EC 4.2.1.170). Catalysed by 3-isopropylmalate/(R)-2-methylmalate dehydratase large subunit: A9174_05135.
2-(7'-Methylthio)heptylmalic acid <=> 3-(7'-Methylthio)heptylmalic acid (R08645, EC 4.2.1.170). Catalysed by 3-isopropylmalate/(R)-2-methylmalate dehydratase large subunit: A9174_05135.

[Modules complete in this genome]
Valine/isoleucine biosynthesis, pyruvate => valine / 2-oxobutanoate => isoleucine (M00019)
Ornithine biosynthesis, glutamate => ornithine (M00028)
Ectoine biosynthesis, aspartate => ectoine (M00033)
Citrate cycle, first carbon oxidation, oxaloacetate => 2-oxoglutarate (M00010)
Citrate cycle, second carbon oxidation, 2-oxoglutarate => oxaloacetate (M00011)
Leucine biosynthesis, 2-oxoisovalerate => 2-oxoisocaproate (M00432)
Pyruvate oxidation, pyruvate => acetyl-CoA (M00307)
